EMBL GEMs Ochrobactrum anthropi ATCC 49188: Aromatic Compounds Degradation, B Ketoadipate pathway
Organism: Ochrobactrum anthropi ATCC 49188
7 reactions and 9 genes.
The model file names no subsystems; reactions are grouped by the subsystem or pathway that their identifiers have in BiGG, VMH, KEGG or MetaCyc, so a group may be only a fragment of its pathway.

reaction | equation | compartment | EC | gene rule | PMID
4HBHYOX: 4 hydroxybenzoate NADPHoxygen oxidoreductase  3 hydroxylating | 4-Hydroxybenzoate + H+ + NADPH + O2 => H2O + NADP+ + 3,4-Dihydroxybenzoate | cytosol | 1.14.13.33 | WP_012093097.1 | -
PCADYOX: Protocatechuate 3 4 dioxygenase | O2 + 3,4-Dihydroxybenzoate => 2 H+ + Cis,cis-Butadiene-1,2,4-tricarboxylate | cytosol | 1.13.11.3 | WP_012093100.1 and WP_012093101.1 | -
MUCCY_kt: MUCCY kt | H+ + Cis,cis-Butadiene-1,2,4-tricarboxylate => 4-Carboxymuconolactone | cytosol | 5.5.1.2 | WP_012093102.1 | -
4CMLCL_kt: 4CMLCL kt | H+ + 4-Carboxymuconolactone => CO2 + 5-Oxo-4,5-dihydrofuran-2-acetate | cytosol | 4.1.1.44 | WP_012093099.1 | -
OXOAEL: 3-oxoadipate enol-lactone hydrolase | H2O + 5-Oxo-4,5-dihydrofuran-2-acetate => H+ + 3-Oxoadipate | cytosol | 3.1.1.24 | WP_012093098.1 | -
3OADPCOAT: 3-oxoadipate CoA-transferase | Succinyl-CoA + 3-Oxoadipate => 3-Oxoadipyl-CoA + Succinate | cytosol | 2.8.3.6 | WP_012093094.1 and WP_012093095.1 | -
DHSKDH: Dehydroshikimate dehydratase | 3-Dehydroshikimate => H2O + 3,4-Dihydroxybenzoate | cytosol | 4.2.1.118 | WP_012093695.1 | -

Genes: WP_012093094.1, WP_012093095.1, WP_012093099.1, WP_012093097.1, WP_012093695.1, WP_012093102.1, WP_012093098.1, WP_012093100.1, WP_012093101.1